One subsystem of Burkholderia cepacia R1808 (ModelSEED/ProjectNotebooks), a genome-scale metabolic model of Burkholderia cepacia: 17 reactions and 20 genes.
The model file names no subsystems; reactions are grouped by the subsystem or pathway that their identifiers have in BiGG, VMH, KEGG or MetaCyc, so a group may be only a fragment of its pathway.

1. ATP:D-ribose 5-phosphotransferase, EC 2.7.1.15
   D-Ribose + ATP <-> ribose-5-phosphate + ADP  (cytosol)
   Genes: peg_4133 or peg_4805

2. ATP:D-ribose-5-phosphate pyrophosphotransferase, EC 2.7.6.1
   ribose-5-phosphate + ATP <-> PRPP + AMP  (cytosol)
   Genes: peg_4001

3. D-Ribose-5-phosphate ketol-isomerase, EC 5.3.1.6
   ribose-5-phosphate <-> D-Ribulose5-phosphate  (cytosol)
   Genes: peg_4755

4. D-Ribulose-5-phosphate 3-epimerase, EC 5.1.3.1
   D-Ribulose5-phosphate <-> D-Xylulose5-phosphate  (cytosol)
   Genes: peg_3453

5. Sedoheptulose-7-phosphate:D-glyceraldehyde-3-phosphate, EC 2.2.1.1
   Sedoheptulose7-phosphate + Glyceraldehyde3-phosphate <-> ribose-5-phosphate + D-Xylulose5-phosphate  (cytosol)
   Genes: peg_3724

6. ATP:D-Gluconate 6-phosphotransferase, EC 2.7.1.12
   GLCN + ATP <-> 6-Phospho-D-gluconate + ADP  (cytosol)
   Genes: peg_3745

7. 6-Phospho-D-glucono-1,5-lactone lactonohydrolase, EC 3.1.1.31
   H2O + 6-phospho-D-glucono-1-5-lactone <-> 6-Phospho-D-gluconate + H+  (cytosol)
   Genes: peg_1787

8. 6-Phospho-D-gluconate hydro-lyase, EC 4.2.1.12
   6-Phospho-D-gluconate -> H2O + 2-Keto-3-deoxy-6-phosphogluconate  (cytosol)
   Genes: peg_3742

9. 2-dehydro-3-deoxy-D-gluconate-6-phosphate, EC 4.1.2.-, 4.1.2.14
   2-Keto-3-deoxy-6-phosphogluconate <-> Glyceraldehyde3-phosphate + Pyruvate  (cytosol)
   Genes: peg_3743

10. Sedoheptulose-7-phosphate:D-glyceraldehyde-3-phosphate, EC 2.2.1.2
   Sedoheptulose7-phosphate + Glyceraldehyde3-phosphate <-> D-fructose-6-phosphate + D-Erythrose4-phosphate  (cytosol)
   Genes: peg_2071

11. ATP:2-dehydro-3-deoxy-D-gluconate 6-phosphotransferase, EC 2.7.1.178, 2.7.1.45
   2-keto-3-deoxygluconate + ATP <-> ADP + 2-Keto-3-deoxy-6-phosphogluconate  (cytosol)
   Genes: peg_1421

12. 6-Phospho-D-gluconate:NADP+ 2-oxidoreductase (decarboxylating), EC 1.1.1.351, 1.1.1.44
   6-Phospho-D-gluconate + NADP -> NADPH + D-Ribulose5-phosphate + CO2  (cytosol)
   Genes: peg_5502

13. D-Gluconate:(acceptor) 2-oxidoreductase, EC 1.1.99.3
   GLCN + FAD <-> FADH2 + 2-Dehydro-D-gluconate  (cytosol)
   Genes: peg_3865 or peg_3866 or peg_3867

14. D-gluconate:NADP+ oxidoreductase, EC 1.1.1.215
   GLCN + NADP <-> NADPH + H+ + 2-Dehydro-D-gluconate  (cytosol)
   Genes: peg_4635

15. Deoxyribokinase, EC 2.7.1.15
   ADP + deoxyribose-5-phosphate <-> Thyminose + ATP  (cytosol)
   Genes: peg_4133 or peg_4805

16. beta-D-Glucose-6-phosphate:NADP+ 1-oxoreductase, EC 1.1.1.49
   NADP + beta-D-Glucose 6-phosphate <-> NADPH + H+ + 6-phospho-D-glucono-1-5-lactone  (cytosol)
   Genes: peg_2003 or peg_1788

17. D-gluconate hydro-lyase, EC 4.2.1.140, 4.2.1.39
   GLCN -> H2O + 2-keto-3-deoxygluconate  (cytosol)
   Genes: peg_5463

Subsystem: Pentose phosphate pathway